Reactions with no subsystem in an organism or community that the file does not name (part 3 of 3)
Subsystem of model_updatedBiggDatabase (BioSystemsUM/bit-analysis), a genome-scale metabolic model of an organism or community that the file does not name. It holds 436 reactions and 250 genes.

288. acser c+tsul c+trpdrd c→ac c+cys L c+h c+so3 c+trpdox c
   acser c O-Acetyl-L-serine + tsul c Thiosulfate + trpdrd c Reduced tryparedoxin XH2 → ac c Acetate + trpdox c Oxidized tryparedoxin X + h c H+ + cys L c L-Cysteine + so3 c Sulfite  (cytosol)
   Genes: WP_014621180 or WP_011225850

289. acser c+tsul c→ac c+scys L c, EC 2.5.1.47
   acser c O-Acetyl-L-serine + tsul c Thiosulfate → ac c Acetate + scys L c S-Sulfo-L-cysteine  (cytosol)
   Genes: WP_014621180 or WP_011225850

290. h2o c+succoa c+thdp c→coa c+sl26da c
   thdp c 2,3,4,5-Tetrahydrodipicolinate + succoa c Succinyl-CoA + h2o c H2O H2O → sl26da c N-Succinyl-LL-2,6-diaminoheptanedioate + coa c Coenzyme A  (cytosol)
   Genes: WP_002951996

291. gcald c+h2o c+nad c→glyclt c+2.0h c+nadh c, EC 1.2.1.21
   gcald c Glycolaldehyde + nad c Nicotinamide adenine dinucleotide + h2o c H2O H2O → 2 h c H+ + nadh c Nicotinamide adenine dinucleotide - reduced + glyclt c Glycolate C2H3O3  (cytosol)
   Genes: WP_002951091

292. 4abutn c+h2o c+nad c→4abut c+2.0h c+nadh c, EC 1.2.1.3, 1.2.1.19
   nad c Nicotinamide adenine dinucleotide + 4abutn c 4-Aminobutanal + h2o c H2O H2O → 4abut c 4-Aminobutanoate + 2 h c H+ + nadh c Nicotinamide adenine dinucleotide - reduced  (cytosol)
   Genes: WP_002951091

293. atp c+met L c+trnamet c→amp c+mettrna c+ppi c, EC 6.1.1.10
   met L c L-Methionine + atp c ATP C10H12N5O13P3 + trnamet c TRNA(Met) → amp c AMP C10H12N5O7P + ppi c Diphosphate + mettrna c L-Methionyl-tRNA (Met)  (cytosol)
   Genes: WP_011226921

294. amet c+octeACP c→ahcys c+h c+c190cACP c
   octeACP c Cis-octadec-11-enoyl-[acyl-carrier protein] (n-C18:1) + amet c S-Adenosyl-L-methionine → ahcys c S-Adenosyl-L-homocysteine + h c H+ + c190cACP c 19 carbon cyclopropane-ACP  (cytosol)
   Genes: WP_011680651

295. ahcys c+h2o c→ade c+rhcys c, EC 3.2.2.9
   ahcys c S-Adenosyl-L-homocysteine + h2o c H2O H2O → ade c Adenine + rhcys c S-Ribosyl-L-homocysteine  (cytosol)
   Genes: WP_014621328

296. rhcys c→dhptd c+hcys L c, EC 4.4.1.21
   rhcys c S-Ribosyl-L-homocysteine → hcys L c L-Homocysteine + dhptd c 4,5-dihydroxy-2,3-pentanedione  (cytosol)
   Genes: WP_002885585

297. atp c+his L c+trnahis c→amp c+histrna c+ppi c, EC 6.1.1.21
   his L c L-Histidine + trnahis c TRNA(His) + atp c ATP C10H12N5O13P3 → amp c AMP C10H12N5O7P + ppi c Diphosphate + histrna c L-Histidyl-tRNA(His)  (cytosol)
   Genes: WP_011681741

298. ala L c+atp c+uamr c→adp c+h c+pi c+uama c, EC 6.3.2.8
   uamr c UDP-N-acetylmuramate + ala L c L-Alanine + atp c ATP C10H12N5O13P3 → pi c Phosphate + adp c ADP C10H12N5O10P2 + h c H+ + uama c UDP-N-acetylmuramoyl-L-alanine  (cytosol)
   Genes: WP_014607936

299. atp c+glu D c+uama c→adp c+h c+pi c+uamag c, EC 6.3.2.9
   uama c UDP-N-acetylmuramoyl-L-alanine + glu D c D-Glutamate + atp c ATP C10H12N5O13P3 → pi c Phosphate + adp c ADP C10H12N5O10P2 + h c H+ + uamag c UDP-N-acetylmuramoyl-L-alanyl-D-glutamate  (cytosol)
   Genes: WP_011225774

300. 26dap M c+atp c+uamag c→adp c+h c+pi c+ugmd c, EC 6.3.2.13
   26dap M c Meso-2,6-Diaminoheptanedioate + atp c ATP C10H12N5O13P3 + uamag c UDP-N-acetylmuramoyl-L-alanyl-D-glutamate → pi c Phosphate + adp c ADP C10H12N5O10P2 + h c H+ + ugmd c UDP-N-acetylmuramoyl-L-alanyl-D-gamma-glutamyl-meso-2,6-diaminopimelate  (cytosol)
   Genes: WP_014621170

301. h2o c+ppgpp c→gdp c+ppi c, EC 3.1.7.2
   ppgpp c Guanosine 3',5'-bis(diphosphate) + h2o c H2O H2O → gdp c GDP C10H12N5O11P2 + ppi c Diphosphate  (cytosol)
   Genes: WP_011681427 or WP_014621082

302. h2o c+pppgpp c→gtp c+7.0h c+ppi c
   pppgpp c PppGpp + h2o c H2O H2O → 7 h c H+ + ppi c Diphosphate + gtp c GTP C10H12N5O14P3  (cytosol)
   Genes: WP_014621082

303. atp c+glyc R c→2pg c+adp c+h c, EC 2.7.1.165, 2.7.1.31
   glyc R c (R)-Glycerate + atp c ATP C10H12N5O13P3 → adp c ADP C10H12N5O10P2 + h c H+ + 2pg c D-Glycerate 2-phosphate  (cytosol)
   Genes: WP_041829027

304. 2pg c⇌h2o c+pep c, EC 4.2.1.11
   2pg c D-Glycerate 2-phosphate ⇌ pep c Phosphoenolpyruvate + h2o c H2O H2O  (cytosol)
   Genes: WP_011680939

305. pep c+uacgam c→pi c+uaccg c, EC 2.5.1.7
   uacgam c UDP-N-acetyl-D-glucosamine + pep c Phosphoenolpyruvate → pi c Phosphate + uaccg c UDP-N-acetyl-3-O-(1-carboxyvinyl)-D-glucosamine  (cytosol)
   Genes: WP_014608612 or WP_014621667

306. gam1p c⇌gam6p c, EC 5.4.2.10
   gam1p c D-Glucosamine 1-phosphate ⇌ gam6p c D-Glucosamine 6-phosphate  (cytosol)
   Genes: WP_011226155

307. tag6p D c+utp c→h c+tagdp D c+udp c
   utp c UTP C9H11N2O15P3 + tag6p D c D-Tagatose 6-phosphate → h c H+ + udp c UDP C9H11N2O12P2 + tagdp D c D-Tagatose 1,6-biphosphate  (cytosol)
   Genes: WP_011681243

308. ser L c+thf c⇌gly c+h2o c+mlthf c, EC 2.1.2.1
   thf c 5,6,7,8-Tetrahydrofolate + ser L c L-Serine ⇌ gly c Glycine + mlthf c 5,10-Methylenetetrahydrofolate + h2o c H2O H2O  (cytosol)
   Genes: WP_014621428 or WP_014621426

309. atp c+gly c+trnagly c→amp c+glytrna c+ppi c, EC 6.1.1.14
   gly c Glycine + trnagly c TRNA(Gly) + atp c ATP C10H12N5O13P3 → amp c AMP C10H12N5O7P + ppi c Diphosphate + glytrna c Glycyl-tRNA(Gly)  (cytosol)
   Genes: WP_011680845 and WP_002949990

310. atp c+for c+thf c→10fthf c+adp c+pi c, EC 6.3.4.3
   for c Formate + thf c 5,6,7,8-Tetrahydrofolate + atp c ATP C10H12N5O13P3 → pi c Phosphate + adp c ADP C10H12N5O10P2 + 10fthf c 10-Formyltetrahydrofolate  (cytosol)
   Genes: WP_014621350 or WP_014621438

311. asp L c+atp c+trnaasp c→amp c+asptrna c+ppi c, EC 6.1.1.12, 6.1.1.23
   trnaasp c TRNA(Asp) + asp L c L-Aspartate + atp c ATP C10H12N5O13P3 → amp c AMP C10H12N5O7P + asptrna c L-Aspartyl-tRNA(Asp) + ppi c Diphosphate  (cytosol)
   Genes: WP_014622056 or WP_011680974 or WP_011681059

312. asp L c+gtp c+imp c→dcamp c+gdp c+2.0h c+pi c, EC 6.3.4.4
   imp c IMP C10H11N4O8P + asp L c L-Aspartate + gtp c GTP C10H12N5O14P3 → pi c Phosphate + gdp c GDP C10H12N5O11P2 + 2 h c H+ + dcamp c N6-(1,2-Dicarboxyethyl)-AMP  (cytosol)
   Genes: WP_011681720

313. asp L c+atp c+nh3 c→adp c+asn L c+pi c
   asp L c L-Aspartate + atp c ATP C10H12N5O13P3 + nh3 c Ammonia → pi c Phosphate + adp c ADP C10H12N5O10P2 + asn L c L-Asparagine  (cytosol)
   Genes: WP_011226888

314. h2o c+sl2a6o c→26dap LL c+succ c
   sl2a6o c N-Succinyl-2-L-amino-6-oxoheptanedioate + h2o c H2O H2O → 26dap LL c LL-2,6-Diaminoheptanedioate + succ c Succinate  (cytosol)
   Genes: WP_014621650 or WP_014621327 or WP_011681671

315. atp c+dnad c+gln L c+h2o c→amp c+glu L c+h c+nad c+ppi c, EC 6.3.5.1
   dnad c Deamino-NAD+ + atp c ATP C10H12N5O13P3 + h2o c H2O H2O + gln L c L-Glutamine → amp c AMP C10H12N5O7P + h c H+ + glu L c L-Glutamate + nad c Nicotinamide adenine dinucleotide + ppi c Diphosphate  (cytosol)
   Genes: WP_002949400

316. gln L c+prlp c→aicar c+eig3p c+glu L c+h c
   prlp c 5-[(5-phospho-1-deoxyribulos-1-ylamino)methylideneamino]-1-(5-phosphoribosyl)imidazole-4-carboxamide + gln L c L-Glutamine → aicar c 5-Amino-1-(5-Phospho-D-ribosyl)imidazole-4-carboxamide + h c H+ + glu L c L-Glutamate + eig3p c D-erythro-1-(Imidazol-4-yl)glycerol 3-phosphate  (cytosol)
   Genes: WP_041829057 and WP_011681265 and WP_014621710

317. eig3p c→h2o c+imacp c, EC 4.2.1.19
   eig3p c D-erythro-1-(Imidazol-4-yl)glycerol 3-phosphate → imacp c 3-(Imidazol-4-yl)-2-oxopropyl phosphate + h2o c H2O H2O  (cytosol)
   Genes: WP_014608422

318. atp c+gln L c+h2o c+xmp c→amp c+glu L c+gmp c+2.0h c+ppi c, EC 6.3.5.2
   atp c ATP C10H12N5O13P3 + h2o c H2O H2O + xmp c Xanthosine 5'-phosphate + gln L c L-Glutamine → amp c AMP C10H12N5O7P + 2 h c H+ + gmp c GMP C10H12N5O8P + glu L c L-Glutamate + ppi c Diphosphate  (cytosol)
   Genes: WP_014621519

319. 2.0atp c+gln L c+h2o c+hco3 c→2.0adp c+cbp c+glu L c+2.0h c+pi c, EC 6.3.5.5
   2 atp c ATP C10H12N5O13P3 + h2o c H2O H2O + hco3 c Bicarbonate + gln L c L-Glutamine → pi c Phosphate + 2 adp c ADP C10H12N5O10P2 + 2 h c H+ + glu L c L-Glutamate + cbp c Carbamoyl phosphate  (cytosol)
   Genes: WP_011680859 and WP_011225627

320. atp c+h2o c+uacgam c+udpamagdapaa c→adp c+ala D c+pi c+udp c+CLP c
   uacgam c UDP-N-acetyl-D-glucosamine + atp c ATP C10H12N5O13P3 + h2o c H2O H2O + udpamagdapaa c UDP-N-acetylmuramoyl-L-alanyl-D-glutamyl-meso-2,6-diaminopimelyl-D-alanyl-D-alanine → pi c Phosphate + adp c ADP C10H12N5O10P2 + ala D c D-Alanine + CLP_c_Cross-linked peptidoglycan + udp c UDP C9H11N2O12P2  (cytosol)
   Genes: WP_002946385

321. accoa c+h2o c+oaa c→cit c+coa c+h c, EC 2.3.3.3, 2.3.3.1, 2.3.3.16
   accoa c Acetyl-CoA + oaa c Oxaloacetate + h2o c H2O H2O → h c H+ + cit c Citrate + coa c Coenzyme A  (cytosol)
   Genes: WP_014621728

322. h2o c+methf c→5fthf c+h c, EC 2.1.2.10
   h2o c H2O H2O + methf c 5,10-Methenyltetrahydrofolate → h c H+ + 5fthf c 5-Formyltetrahydrofolate  (cytosol)
   Genes: WP_014621428 or WP_014621426

323. udpg c⇌udpgal c, EC 5.1.3.2
   udpg c UDPglucose ⇌ udpgal c UDPgalactose  (cytosol)
   Genes: WP_011681394 or WP_014621668

324. sng3p c+myrstcoa c→coa c+tet1decg3p c
   myrstcoa c Myristoyl-CoA + sng3p c Sn-glycerol-3-phosphate → tet1decg3p_c_1-tetradecanoyl-sn-glycerol 3-phosphate + coa c Coenzyme A  (cytosol)
   Genes: WP_011680588

325. sng3p c+srcoa c→coa c+oct1decg3p c
   srcoa c Stearoyl-CoA + sng3p c Sn-glycerol-3-phosphate → coa c Coenzyme A + oct1decg3p_c_1-octadecanoyl-sn-glycerol 3-phosphate  (cytosol)
   Genes: WP_011680588

326. atp c+s7p c→adp c+h c+s17bp c, EC 2.7.1.11
   s7p c Sedoheptulose 7-phosphate + atp c ATP C10H12N5O13P3 → adp c ADP C10H12N5O10P2 + h c H+ + s17bp c Sedoheptulose 1,7-bisphosphate  (cytosol)
   Genes: WP_011681243

327. atp c+trnaval c+val L c→amp c+ppi c+valtrna c, EC 6.1.1.9
   trnaval c TRNA(Val) + val L c L-Valine + atp c ATP C10H12N5O13P3 → amp c AMP C10H12N5O7P + valtrna c L-Valyl-tRNA(Val) + ppi c Diphosphate  (cytosol)
   Genes: WP_014621236 or WP_014621119 or WP_014621423

328. h2o c+6pgg c→g6p c+glc D c
   6pgg c 6-Phospho-beta-D-glucosyl-(1,4)-D-glucose + h2o c H2O H2O → glc D c D-Glucose + g6p c D-Glucose 6-phosphate  (cytosol)
   Genes: WP_167316235

329. h2o c+malt6p c⇌g6p c+glc D c, EC 3.2.1.122
   h2o c H2O H2O + malt6p c Maltose 6'-phosphate ⇌ glc D c D-Glucose + g6p c D-Glucose 6-phosphate  (cytosol)
   Genes: WP_167316235

330. atp c+glc D c→adp c+g6p c+h c, EC 2.7.1.2, 2.7.1.1
   glc D c D-Glucose + atp c ATP C10H12N5O13P3 → adp c ADP C10H12N5O10P2 + h c H+ + g6p c D-Glucose 6-phosphate  (cytosol)
   Genes: WP_011225772

331. h2o c+cellb c⇌2.0glc D c, EC 3.2.1.74, 3.2.1.21
   cellb c Cellobiose + h2o c H2O H2O ⇌ 2 glc D c D-Glucose  (cytosol)
   Genes: WP_167316235

332. atp c+hom L c→adp c+h c+phom c, EC 2.7.1.39
   hom L c L-Homoserine + atp c ATP C10H12N5O13P3 → adp c ADP C10H12N5O10P2 + h c H+ + phom c O-Phospho-L-homoserine  (cytosol)
   Genes: WP_011680830

333. h2o c+phom c→pi c+thr L c, EC 4.2.3.1
   phom c O-Phospho-L-homoserine + h2o c H2O H2O → pi c Phosphate + thr L c L-Threonine  (cytosol)
   Genes: WP_014622015

334. thr L c→2obut c+nh4 c, EC 4.3.1.19
   thr L c L-Threonine → 2obut c 2-Oxobutanoate + nh4 c Ammonium  (cytosol)
   Genes: WP_002949243

335. atp c+thr L c+trnathr c→amp c+ppi c+thrtrna c, EC 6.1.1.3
   thr L c L-Threonine + atp c ATP C10H12N5O13P3 + trnathr c TRNA(Thr) → amp c AMP C10H12N5O7P + ppi c Diphosphate + thrtrna c L-Threonyl-tRNA(Thr)  (cytosol)
   Genes: WP_002950123

336. dmpp c+ipdp c→grdp c+ppi c, EC 2.5.1.1
   dmpp c Dimethylallyl diphosphate + ipdp c Isopentenyl diphosphate → grdp c Geranyl diphosphate + ppi c Diphosphate  (cytosol)
   Genes: WP_011681253

337. grdp c+ipdp c→frdp c+ppi c, EC 2.5.1.10
   grdp c Geranyl diphosphate + ipdp c Isopentenyl diphosphate → ppi c Diphosphate + frdp c Farnesyl diphosphate  (cytosol)
   Genes: WP_011681253

338. frdp c+8.0ipdp c→8.0ppi c+udcpdp c, EC 2.5.1.31
   frdp c Farnesyl diphosphate + 8 ipdp c Isopentenyl diphosphate → 8 ppi c Diphosphate + udcpdp c Undecaprenyl diphosphate  (cytosol)
   Genes: WP_002949314

339. h2o c+udcpdp c→h c+pi c+udcpp c
   udcpdp c Undecaprenyl diphosphate + h2o c H2O H2O → pi c Phosphate + h c H+ + udcpp c Undecaprenyl phosphate  (cytosol)
   Genes: WP_014621086

340. udcpp c+ugmda c→uagmda c+ump c, EC 2.7.8.13
   udcpp c Undecaprenyl phosphate + ugmda c UDP-N-acetylmuramoyl-L-alanyl-D-glutamyl-meso-2,6-diaminopimeloyl-D-alanyl-D-alanine → uagmda c Undecaprenyl-diphospho-N-acetylmuramoyl-L-alanyl-D-glutamyl-meso-2,6-diaminopimeloyl-D-alanyl-D-alanine + ump c UMP C9H11N2O9P  (cytosol)
   Genes: WP_011227524

341. frdp c+ipdp c→ppi c+udcpdp c
   frdp c Farnesyl diphosphate + ipdp c Isopentenyl diphosphate → ppi c Diphosphate + udcpdp c Undecaprenyl diphosphate  (cytosol)
   Genes: WP_002949314

342. frdp c+ipdp c→ppi c+ggdp c, EC 2.5.1.29
   frdp c Farnesyl diphosphate + ipdp c Isopentenyl diphosphate → ggdp c Geranylgeranyl diphosphate C20H33O7P2 + ppi c Diphosphate  (cytosol)
   Genes: WP_011681253

343. ipdp c+ggdp c→ppi c+pendp c, EC 2.5.1.81
   ggdp c Geranylgeranyl diphosphate C20H33O7P2 + ipdp c Isopentenyl diphosphate → ppi c Diphosphate + pendp c All trans Pentaprenyl diphosphate C25H41O7P2  (cytosol)
   Genes: WP_011681253

344. h2o c+selencysthne c→nh4 c+pyr c+selenlhcys c
   selencysthne c L-selenocystathionine + h2o c H2O H2O → pyr c Pyruvate + nh4 c Ammonium + selenlhcys c Seleno-L-homocysteine  (cytosol)
   Genes: WP_011680761

345. acgam6p c+h2o c→ac c+gam6p c, EC 3.5.1.25
   h2o c H2O H2O + acgam6p c N-Acetyl-D-glucosamine 6-phosphate → ac c Acetate + gam6p c D-Glucosamine 6-phosphate  (cytosol)
   Genes: WP_014608066

346. 5mta c+h2o c→5mtr c+ade c, EC 3.2.2.16, 3.2.2.9
   h2o c H2O H2O + 5mta c 5-Methylthioadenosine → ade c Adenine + 5mtr c 5-Methylthio-D-ribose  (cytosol)
   Genes: WP_014621328

347. h2o c+2mb2coa c→3hmbcoa c, EC 4.2.1.17
   h2o c H2O H2O + 2mb2coa c Trans-2-Methylbut-2-enoyl-CoA → 3hmbcoa c (S)-3-Hydroxy-2-methylbutyryl-CoA  (cytosol)
   Genes: WP_002949770

348. atp c+trnatyr c+tyr L c→amp c+ppi c+tyrtrna c, EC 6.1.1.1
   trnatyr c TRNA(Tyr) + tyr L c L-Tyrosine + atp c ATP C10H12N5O13P3 → amp c AMP C10H12N5O7P + tyrtrna c L-Tyrosyl-tRNA(Tyr) + ppi c Diphosphate  (cytosol)
   Genes: WP_014608749

349. ipdp x⇌dmpp x, EC 5.3.3.2
   ipdp x Isopentenyl diphosphate ⇌ dmpp x Dimethylallyl diphosphate  (peroxisome/glyoxysome)
   Genes: WP_011680889

350. 56dura c+h2o c→cala c, EC 3.5.2.2
   56dura c 5,6-dihydrouracil + h2o c H2O H2O → cala c N-Carbamoyl-beta-alanine  (cytosol)
   Genes: WP_014621598

351. dhnpt c→6hmhpt c+gcald c, EC 4.1.2.25
   dhnpt c Dihydroneopterin → gcald c Glycolaldehyde + 6hmhpt c 6-hydroxymethyl dihydropterin  (cytosol)
   Genes: WP_002953384

352. 6hmhpt c+atp c→6hmhptpp c+amp c+h c, EC 2.7.6.3
   6hmhpt c 6-hydroxymethyl dihydropterin + atp c ATP C10H12N5O13P3 → 6hmhptpp c 6-hydroxymethyl-dihydropterin pyrophosphate + amp c AMP C10H12N5O7P + h c H+  (cytosol)
   Genes: WP_011681480

353. 4abz c+6hmhptpp c→dhpt c+ppi c, EC 2.5.1.15
   6hmhptpp c 6-hydroxymethyl-dihydropterin pyrophosphate + 4abz c 4-Aminobenzoate → dhpt c Dihydropteroate + ppi c Diphosphate  (cytosol)
   Genes: WP_002953386

354. 4abz c+6hmhpt c→dhpt c+ppi c
   4abz c 4-Aminobenzoate + 6hmhpt c 6-hydroxymethyl dihydropterin → dhpt c Dihydropteroate + ppi c Diphosphate  (cytosol)
   Genes: WP_002953386

355. atp c+dtdp c⇌adp c+dttp c, EC 2.7.4.6
   dtdp c DTDP C10H13N2O11P2 + atp c ATP C10H12N5O13P3 ⇌ adp c ADP C10H12N5O10P2 + dttp c DTTP C10H13N2O14P3  (cytosol)
   Genes: WP_002947909

356. gtp c+h2o c→ahdt c+for c+h c, EC 3.5.4.16
   h2o c H2O H2O + gtp c GTP C10H12N5O14P3 → for c Formate + h c H+ + ahdt c 2-Amino-4-hydroxy-6-(erythro-1,2,3-trihydroxypropyl)dihydropteridine triphosphate  (cytosol)
   Genes: WP_014621853

357. ru5p D x⇌xu5p D x
   ru5p__D_x_D-Ribulose 5-phosphate ⇌ xu5p__D_x_D-Xylulose 5-phosphate  (peroxisome/glyoxysome)
   Genes: WP_002946609

358. e4p x+xu5p D x⇌f6p x+g3p x
   xu5p__D_x_D-Xylulose 5-phosphate + e4p_x_D-Erythrose 4-phosphate ⇌ f6p_x_D-Fructose 6-phosphate + g3p_x_Glyceraldehyde 3-phosphate  (peroxisome/glyoxysome)
   Genes: WP_011680734

359. nad x+pi x+g3p x⇌h x+nadh x+13dpg x
   nad x Nicotinamide adenine dinucleotide + g3p_x_Glyceraldehyde 3-phosphate + pi x Phosphate ⇌ nadh x Nicotinamide adenine dinucleotide - reduced + 13dpg_x_3-Phospho-D-glyceroyl phosphate + h x H+  (peroxisome/glyoxysome)
   Genes: WP_014621967

360. dhap x⇌g3p x
   dhap x Dihydroxyacetone phosphate ⇌ g3p_x_Glyceraldehyde 3-phosphate  (peroxisome/glyoxysome)
   Genes: WP_002946314

361. xu5p D x+r5p x⇌g3p x+s7p x
   xu5p__D_x_D-Xylulose 5-phosphate + r5p_x_Alpha-D-Ribose 5-phosphate ⇌ g3p_x_Glyceraldehyde 3-phosphate + s7p_x_Sedoheptulose 7-phosphate  (peroxisome/glyoxysome)
   Genes: WP_011680734

362. phosglcdioctdec c→glyc c+strcdlpn c
   phosglcdioctdec_c_Phosphatidylglycerol dioctadecanoyl → glyc c Glycerol + strcdlpn c Stearoylcardiolipin  (cytosol)
   Genes: WP_197535125

363. 4ampm c+atp c→2mahmp c+adp c, EC 2.7.4.7
   4ampm c 4-Amino-2-methyl-5-phosphomethylpyrimidine + atp c ATP C10H12N5O13P3 → adp c ADP C10H12N5O10P2 + 2mahmp c 2-Methyl-4-amino-5-hydroxymethylpyrimidine diphosphate  (cytosol)
   Genes: WP_014621077

364. cit m⇌icit m, EC 4.2.1.3
   cit m Citrate ⇌ icit m Isocitrate  (mitochondria)
   Genes: WP_014621729

365. phosglcdihexdec c→glyc c+palmcdlpn c
   phosglcdihexdec_c_Phosphatidylglycerol dihexadecanoyl → glyc c Glycerol + palmcdlpn_c_Palmitoylcardiolipin  (cytosol)
   Genes: WP_197535125

366. atp c+gdp c⇌adp c+gtp c, EC 2.7.4.6
   gdp c GDP C10H12N5O11P2 + atp c ATP C10H12N5O13P3 ⇌ adp c ADP C10H12N5O10P2 + gtp c GTP C10H12N5O14P3  (cytosol)
   Genes: WP_002947909

367. atp c+man c→adp c+h c+man6p c, EC 2.7.1.1, 2.7.1.7
   man c D-Mannose + atp c ATP C10H12N5O13P3 → adp c ADP C10H12N5O10P2 + h c H+ + man6p c D-Mannose 6-phosphate  (cytosol)
   Genes: WP_011225772

368. man1p c⇌man6p c, EC 5.4.2.8
   man1p c D-Mannose 1-phosphate ⇌ man6p c D-Mannose 6-phosphate  (cytosol)
   Genes: WP_011681046

369. h2o c+cellb6p c→g6p c+glc D c+2.0h c
   h2o c H2O H2O + cellb6p c Cellobiose 6 phosphate C12H21O14P → 2 h c H+ + glc D c D-Glucose + g6p c D-Glucose 6-phosphate  (cytosol)
   Genes: WP_167316235

370. udpg x⇌udpgal x
   udpg x UDPglucose ⇌ udpgal x UDPgalactose  (peroxisome/glyoxysome)
   Genes: WP_011681394 or WP_014621668

371. amp m+atp m⇌2.0adp m, EC 2.7.4.3
   atp m ATP C10H12N5O13P3 + amp m AMP C10H12N5O7P ⇌ 2 adp m ADP C10H12N5O10P2  (mitochondria)
   Genes: WP_002952136

372. 3hbcoa R c⇌b2coa c+h2o c, EC 4.2.1.55
   3hbcoa R c (R)-3-Hydroxybutyryl-CoA ⇌ b2coa c Crotonoyl-CoA + h2o c H2O H2O  (cytosol)
   Genes: WP_002949770

373. atp c+gal c→adp c+h c+dgal6p c
   gal c D-Galactose + atp c ATP C10H12N5O13P3 → adp c ADP C10H12N5O10P2 + h c H+ + dgal6p c D-Galactose 6-phosphate  (cytosol)
   Genes: WP_011225772

374. 6pgl c+h2o c→6pgc c+h c, EC 3.1.1.31
   6pgl c 6-phospho-D-glucono-1,5-lactone + h2o c H2O H2O → h c H+ + 6pgc c 6-Phospho-D-gluconate  (cytosol)
   Genes: WP_041829023

375. 6pgc c→2ddg6p c+h2o c, EC 4.2.1.12
   6pgc c 6-Phospho-D-gluconate → 2ddg6p c 2-Dehydro-3-deoxy-D-gluconate 6-phosphate + h2o c H2O H2O  (cytosol)
   Genes: WP_011226435

376. h2o c+sucr c→fru c+glc D c, EC 3.2.1.26, 3.2.1.20, 2.4.1.4, 2.4.1.9, 3.2.1.10, 3.2.1.48, 2.4.1.10
   sucr_c_Sucrose C12H22O11 + h2o c H2O H2O → fru c D-Fructose + glc D c D-Glucose  (cytosol)
   Genes: WP_011681618

377. amp c+atp c⇌2.0adp c, EC 2.7.4.3
   amp c AMP C10H12N5O7P + atp c ATP C10H12N5O13P3 ⇌ 2 adp c ADP C10H12N5O10P2  (cytosol)
   Genes: WP_002952136

378. atp c+dgsn c→adp c+dgmp c+h c, EC 2.7.1.74, 2.7.1.145, 2.7.1.113
   dgsn c Deoxyguanosine + atp c ATP C10H12N5O13P3 → adp c ADP C10H12N5O10P2 + h c H+ + dgmp c DGMP C10H12N5O7P  (cytosol)
   Genes: WP_014608537

379. h2o c+mi4p D c→2.0h c+inost c+pi c
   mi4p D c 1D-myo-Inositol 4-phosphate + h2o c H2O H2O → pi c Phosphate + 2 h c H+ + inost c Myo-Inositol  (cytosol)
   Genes: WP_011681130

380. h2o c+56dthm c→h c+3uib c, EC 3.5.2.2
   56dthm c 5,6-Dihydrothymine + h2o c H2O H2O → h c H+ + 3uib c 3-Ureidoisobutyrate  (cytosol)
   Genes: WP_014621598

381. prfp c⇌prlp c, EC 5.3.1.16
   prfp c 1-(5-Phosphoribosyl)-5-[(5-phosphoribosylamino)methylideneamino]imidazole-4-carboxamide ⇌ prlp c 5-[(5-phospho-1-deoxyribulos-1-ylamino)methylideneamino]-1-(5-phosphoribosyl)imidazole-4-carboxamide  (cytosol)
   Genes: WP_041829057 or WP_011681265

382. sbzcoa c→coa c+dhna c, EC 4.1.3.36
   sbzcoa c O-Succinylbenzoyl-CoA → dhna c 1,4-Dihydroxy-2-naphthoate + coa c Coenzyme A  (cytosol)
   Genes: WP_002949770

383. h2o c+pser D c→pi c+ser D c, EC 3.1.3.3
   pser D c D-O-Phosphoserine + h2o c H2O H2O → pi c Phosphate + ser D c D-Serine  (cytosol)
   Genes: WP_011681471

384. h2o c+pser L c→pi c+ser L c, EC 3.1.3.3
   pser L c O-Phospho-L-serine + h2o c H2O H2O → pi c Phosphate + ser L c L-Serine  (cytosol)
   Genes: WP_011681471

385. indole c+ser L c→h2o c+trp L c, EC 4.2.1.122, 4.2.1.20
   indole c Indole + ser L c L-Serine → trp L c L-Tryptophan + h2o c H2O H2O  (cytosol)
   Genes: WP_014608624 and WP_014608623

386. atp c+trnatrp c+trp L c→amp c+ppi c+trptrna c, EC 6.1.1.2
   trp L c L-Tryptophan + atp c ATP C10H12N5O13P3 + trnatrp c TRNA(Trp) → amp c AMP C10H12N5O7P + ppi c Diphosphate + trptrna c L-Tryptophanyl-tRNA(Trp)  (cytosol)
   Genes: WP_014622070

387. atp c+ser L c+trnasecys c→amp c+ppi c+sertrna sec c, EC 6.1.1.11
   ser L c L-Serine + trnasecys c TRNA(SeCys) + atp c ATP C10H12N5O13P3 → amp c AMP C10H12N5O7P + ppi c Diphosphate + sertrna sec c L-Seryl-tRNA(Sec)  (cytosol)
   Genes: WP_011680748

388. 3ig3p c+ser L c→g3p c+h2o c+trp L c, EC 4.2.1.20
   ser L c L-Serine + 3ig3p c C'-(3-Indolyl)-glycerol 3-phosphate → g3p c Glyceraldehyde 3-phosphate + trp L c L-Tryptophan + h2o c H2O H2O  (cytosol)
   Genes: WP_014608624 and WP_014608623

389. atp c+ser L c+trnaser c→amp c+ppi c+sertrna c, EC 6.1.1.11
   trnaser c TRNA(Ser) + ser L c L-Serine + atp c ATP C10H12N5O13P3 → amp c AMP C10H12N5O7P + sertrna c L-Seryl-tRNA(Ser) + ppi c Diphosphate  (cytosol)
   Genes: WP_011680748

390. ru5p D c⇌xu5p D c, EC 5.1.3.1
   ru5p D c D-Ribulose 5-phosphate ⇌ xu5p D c D-Xylulose 5-phosphate  (cytosol)
   Genes: WP_002946609

391. phosglcditetdec c→glyc c+mycdlpn c
   phosglcditetdec_c_Phosphatidylglycerol ditetradecanoyl → glyc c Glycerol + mycdlpn_c_Myristoylcardiolipin  (cytosol)
   Genes: WP_197535125

392. atp c+gal bD c→adp c+h c+dgal6p c
   atp c ATP C10H12N5O13P3 + gal bD c Beta D-Galactose → adp c ADP C10H12N5O10P2 + h c H+ + dgal6p c D-Galactose 6-phosphate  (cytosol)
   Genes: WP_011225772

393. nad m+pro L m→1pyr5c m+2.0h m+nadh m, EC 1.5.1.2, 1.5.99.8
   nad m Nicotinamide adenine dinucleotide + pro L m L-Proline → 1pyr5c m 1-Pyrroline-5-carboxylate + 2 h m H+ + nadh m Nicotinamide adenine dinucleotide - reduced  (mitochondria)
   Genes: WP_011226616

394. h m+malACP m+decACP m→ACP m+co2 m+3oxddACP m
   malACP m Malonyl-[acyl-carrier protein] + h m H+ + decACP m Decanoyl acyl carrier protein C10H19OX → 3oxddACP m 3-oxododecanoyl-acp + ACP m Acyl carrier protein + co2 m CO2 CO2  (mitochondria)
   Genes: WP_011680782

395. h m+malACP m+butACP m→ACP m+co2 m+3oxhACP m
   malACP m Malonyl-[acyl-carrier protein] + butACP m Butyryl-ACP (n-C4:0ACP) + h m H+ → 3oxhACP m 3 Oxohexanoyl acyl carrier protein C6H9O2X + ACP m Acyl carrier protein + co2 m CO2 CO2  (mitochondria)
   Genes: WP_011680782

396. h m+malACP m+hexACP m→ACP m+co2 m+3oxocACP m
   malACP m Malonyl-[acyl-carrier protein] + hexACP m Hexanoyl-ACP (n-C6:0ACP) + h m H+ → 3oxocACP m 3-oxooctanoyl-acp + ACP m Acyl carrier protein + co2 m CO2 CO2  (mitochondria)
   Genes: WP_011680782

397. acACP m+h m+malACP m→ACP m+co2 m+actACP m
   malACP m Malonyl-[acyl-carrier protein] + acACP m Acetyl-ACP + h m H+ → actACP m Acetoacetyl-ACP + ACP m Acyl carrier protein + co2 m CO2 CO2  (mitochondria)
   Genes: WP_011680782

398. h m+malACP m+palmACP m→ACP m+co2 m+3oxocdacp m
   malACP m Malonyl-[acyl-carrier protein] + palmACP m Palmitoyl-ACP (n-C16:0ACP) + h m H+ → 3oxocdacp m 3 Oxooctadecanoyl acp + ACP m Acyl carrier protein + co2 m CO2 CO2  (mitochondria)
   Genes: WP_011680782

399. coa m+h m+adhlam m→accoa m+dhlam m
   coa m Coenzyme A + h m H+ + adhlam m S-Acetyldihydrolipoamide → accoa m Acetyl-CoA + dhlam m Dihydrolipoamide C8H17NOS2  (mitochondria)
   Genes: WP_014621593

400. accoa m+gly m⇌coa m+2aobut m, EC 2.3.1.37, 2.3.1.29
   gly m Glycine + accoa m Acetyl-CoA ⇌ 2aobut m L-2-Amino-3-oxobutanoate + coa m Coenzyme A  (mitochondria)
   Genes: WP_152902827

401. coa m+3mbutdhla m→dhlam m+ivcoa m
   coa m Coenzyme A + 3mbutdhla m S 3 Methylbutanoyl dihydrolipoamide C13H25NO2S2 → ivcoa m Isovaleryl-CoA + dhlam m Dihydrolipoamide C8H17NOS2  (mitochondria)
   Genes: WP_014621593

402. dhlam m+nad m⇌h m+lpam m+nadh m, EC 1.8.1.4
   nad m Nicotinamide adenine dinucleotide + dhlam m Dihydrolipoamide C8H17NOS2 ⇌ h m H+ + lpam m Lipoamide C8H15NOS2 + nadh m Nicotinamide adenine dinucleotide - reduced  (mitochondria)
   Genes: WP_011227227 or WP_014621191

403. h m+malACP m+myrsACP m→ACP m+co2 m+3oxhdACP m
   malACP m Malonyl-[acyl-carrier protein] + myrsACP m Myristoyl-ACP (n-C14:0ACP) + h m H+ → 3oxhdACP m 3-oxohexadecanoyl-acp + ACP m Acyl carrier protein + co2 m CO2 CO2  (mitochondria)
   Genes: WP_011680782

404. h m+malACP m+octACP m→ACP m+co2 m+3oxdeACP m
   malACP m Malonyl-[acyl-carrier protein] + octACP m Octodecanoyl-ACP + h m H+ → ACP m Acyl carrier protein + 3oxdeACP m 3 Oxodecanoyl acyl carrier protein C10H17O2X + co2 m CO2 CO2  (mitochondria)
   Genes: WP_011680782

405. ddcaACP m+h m+malACP m→ACP m+co2 m+3oxtdACP m
   malACP m Malonyl-[acyl-carrier protein] + ddcaACP m Dodecanoyl-ACP (n-C12:0ACP) + h m H+ → ACP m Acyl carrier protein + 3oxtdACP m 3 Oxotetradecanoyl acyl carrier protein C14H25O2X + co2 m CO2 CO2  (mitochondria)
   Genes: WP_011680782

406. lpam m+2ahethmpp m⇌thmpp m+adhlam m, EC 1.2.4.1
   2ahethmpp_m_2-(alpha-Hydroxyethyl)thiamine diphosphate + lpam m Lipoamide C8H15NOS2 ⇌ adhlam m S-Acetyldihydrolipoamide + thmpp m Thiamine diphosphate  (mitochondria)
   Genes: WP_002950819

407. pyr m+thmpp m⇌co2 m+2ahethmpp m
   pyr m Pyruvate + thmpp m Thiamine diphosphate ⇌ 2ahethmpp_m_2-(alpha-Hydroxyethyl)thiamine diphosphate + co2 m CO2 CO2  (mitochondria)
   Genes: WP_002948709

408. atp c+phe L c+trnaphe c→amp c+phetrna c+ppi c, EC 6.1.1.20
   trnaphe c TRNA(Phe) + phe L c L-Phenylalanine + atp c ATP C10H12N5O13P3 → amp c AMP C10H12N5O7P + phetrna c L-Phenylalanyl-tRNA(Phe) + ppi c Diphosphate  (cytosol)
   Genes: WP_011681314

409. adprib c+h2o c→amp c+2.0h c+r5p c, EC 3.6.1.13
   adprib c ADPribose C15H21N5O14P2 + h2o c H2O H2O → amp c AMP C10H12N5O7P + r5p c Alpha-D-Ribose 5-phosphate + 2 h c H+  (cytosol)
   Genes: WP_002947978

410. h2o c+psuri5p c→2.0h c+r5p c+ura c
   psuri5p c Pseudouridine 5-phosphate + h2o c H2O H2O → r5p c Alpha-D-Ribose 5-phosphate + 2 h c H+ + ura c Uracil  (cytosol)
   Genes: WP_014621836 or WP_024704178 or WP_014608092 or WP_014607869 or WP_014607922 or WP_014621261 or WP_014621807

411. amp x+atp x⇌2.0adp x
   atp x ATP C10H12N5O13P3 + amp x AMP C10H12N5O7P ⇌ 2 adp x ADP C10H12N5O10P2  (peroxisome/glyoxysome)
   Genes: WP_002952136

412. atp n+gln L n+h2o n+utp n→adp n+glu L n+2.0h n+pi n+ctp n
   gln L n L-Glutamine + utp n UTP C9H11N2O15P3 + atp n ATP C10H12N5O13P3 + h2o n H2O H2O → ctp n CTP C9H12N3O14P3 + glu L n L-Glutamate + 2 h n H+ + pi n Phosphate + adp n ADP C10H12N5O10P2  (nucleus)
   Genes: WP_002949230

413. atp c+fmnh2 c→datp c+fmn c+h2o c
   fmnh2 c Reduced FMN + atp c ATP C10H12N5O13P3 → fmn c FMN C17H19N4O9P + datp c DATP C10H12N5O12P3 + h2o c H2O H2O  (cytosol)
   Genes: WP_014622053

414. h2o c+lacgth c→gthrd c+2.0h c+lac D c
   lacgth c S-lactoyl-glutathione + h2o c H2O H2O → 2 h c H+ + lac D c D-Lactate + gthrd c Reduced glutathione  (cytosol)
   Genes: WP_011681057

415. atp c+glc aD c→adp c+h c+g6p A c
   glc aD c Alpha D-glucose + atp c ATP C10H12N5O13P3 → adp c ADP C10H12N5O10P2 + h c H+ + g6p A c Alpha-D-glucose 6 phosphate  (cytosol)
   Genes: WP_011225772

416. h2o c+mi3p D c→2.0h c+inost c+pi c
   mi3p D c 1D-myo-Inositol 3-phosphate + h2o c H2O H2O → pi c Phosphate + 2 h c H+ + inost c Myo-Inositol  (cytosol)
   Genes: WP_011681130

417. d2rib1p c→2dr5p c+2.0h c
   d2rib1p c 2-deoxy-alpha-D-ribose 1-phosphate → 2 h c H+ + 2dr5p c 2-Deoxy-D-ribose 5-phosphate  (cytosol)
   Genes: WP_014727445

418. atp c+gdp c→amp c+h c+ppgpp c, EC 2.7.6.5
   gdp c GDP C10H12N5O11P2 + atp c ATP C10H12N5O13P3 → amp c AMP C10H12N5O7P + ppgpp c Guanosine 3',5'-bis(diphosphate) + h c H+  (cytosol)
   Genes: WP_011681427 or WP_014621082

419. h2o c+3hbcoa R c→coa c+h c+bhb c
   3hbcoa R c (R)-3-Hydroxybutyryl-CoA + h2o c H2O H2O → h c H+ + bhb c (R)-3-Hydroxybutanoate + coa c Coenzyme A  (cytosol)
   Genes: WP_014621121

420. 3ig3p c→g3p c+indole c, EC 4.1.2.8, 4.2.1.20
   3ig3p c C'-(3-Indolyl)-glycerol 3-phosphate → g3p c Glyceraldehyde 3-phosphate + indole c Indole  (cytosol)
   Genes: WP_014608624 and WP_014608623

421. h2o c+suc6p c→g6p c+fru B c
   suc6p c Sucrose 6-phosphate + h2o c H2O H2O → fru B c Beta-D-fructose + g6p c D-Glucose 6-phosphate  (cytosol)
   Genes: WP_011681618

422. 2dda7p c→3dhq c+pi c, EC 4.2.3.4
   2dda7p c 2-Dehydro-3-deoxy-D-arabino-heptonate 7-phosphate → pi c Phosphate + 3dhq c 3-Dehydroquinate  (cytosol)
   Genes: WP_014621367

423. 3dhq c→3dhsk c+h2o c, EC 4.2.1.10
   3dhq c 3-Dehydroquinate → 3dhsk c 3-Dehydroshikimate + h2o c H2O H2O  (cytosol)
   Genes: WP_002947238

424. atp c+leu L c+trnaleu c→amp c+leutrna c+ppi c, EC 6.1.1.4
   leu L c L-Leucine + trnaleu c TRNA(Leu) + atp c ATP C10H12N5O13P3 → amp c AMP C10H12N5O7P + leutrna c L-Leucyl-tRNA(Leu) + ppi c Diphosphate  (cytosol)
   Genes: WP_014621119

425. 23dhmp c→3mop c+h2o c, EC 4.2.1.9
   23dhmp c (R)-2,3-Dihydroxy-3-methylpentanoate → 3mop c (S)-3-Methyl-2-oxopentanoate + h2o c H2O H2O  (cytosol)
   Genes: WP_011226435

426. a D glucose x⇌b D glucose x
   a_D_glucose_x_A DASH D DASH glucose c ⇌ b_D_glucose_x_B DASH D DASH glucose c  (peroxisome/glyoxysome)
   Genes: WP_011226269

427. dhor S c+q8 c→orot c+q8h2 c
   dhor S c (S)-Dihydroorotate + q8 c Ubiquinone-8 → q8h2 c Ubiquinol-8 + orot c Orotate C5H3N2O4  (cytosol)
   Genes: WP_014608411 and WP_014621544 and WP_002952956

428. fmnh2 c+gtp c→dgtp c+fmn c+h2o c
   fmnh2 c Reduced FMN + gtp c GTP C10H12N5O14P3 → fmn c FMN C17H19N4O9P + dgtp c DGTP C10H12N5O13P3 + h2o c H2O H2O  (cytosol)
   Genes: WP_014622053

429. h2o c+mi1p D c→inost c+pi c, EC 3.1.3.25
   h2o c H2O H2O + mi1p D c 1D-myo-Inositol 1-phosphate → pi c Phosphate + inost c Myo-Inositol  (cytosol)
   Genes: WP_011681130

430. atp c+ribflv c→adp c+fmn c+h c, EC 2.7.1.26
   ribflv c Riboflavin C17H20N4O6 + atp c ATP C10H12N5O13P3 → adp c ADP C10H12N5O10P2 + h c H+ + fmn c FMN C17H19N4O9P  (cytosol)
   Genes: WP_011681127

431. h2o x+nad x+imp x→h x+nadh x+xmp x
   nad x Nicotinamide adenine dinucleotide + imp x IMP C10H11N4O8P + h2o x H2O H2O → xmp x Xanthosine 5'-phosphate + nadh x Nicotinamide adenine dinucleotide - reduced + h x H+  (peroxisome/glyoxysome)
   Genes: WP_011227627

432. atp n+nh4 n+utp n→adp n+2.0h n+pi n+ctp n
   utp n UTP C9H11N2O15P3 + nh4 n Ammonium + atp n ATP C10H12N5O13P3 → ctp n CTP C9H12N3O14P3 + 2 h n H+ + pi n Phosphate + adp n ADP C10H12N5O10P2  (nucleus)
   Genes: WP_002949230

433. atp x+r5p x→amp x+h x+prpp x
   atp x ATP C10H12N5O13P3 + r5p_x_Alpha-D-Ribose 5-phosphate → prpp x 5-Phospho-alpha-D-ribose 1-diphosphate + amp x AMP C10H12N5O7P + h x H+  (peroxisome/glyoxysome)
   Genes: WP_002948994 or WP_002951446

434. atp c+f1p c→adp c+fdp c+h c, EC 2.7.1.56
   f1p c D-Fructose 1-phosphate + atp c ATP C10H12N5O13P3 → adp c ADP C10H12N5O10P2 + h c H+ + fdp c D-Fructose 1,6-bisphosphate  (cytosol)
   Genes: WP_014608013

435. atp x+gal x→adp x+h x+gal1p x
   gal x D-Galactose + atp x ATP C10H12N5O13P3 → gal1p x Alpha-D-Galactose 1-phosphate + adp x ADP C10H12N5O10P2 + h x H+  (peroxisome/glyoxysome)
   Genes: WP_014621783

436. atp c+tag6p D c→adp c+h c+tagdp D c, EC 2.7.1.11, 2.7.1.144, 2.7.1.56
   atp c ATP C10H12N5O13P3 + tag6p D c D-Tagatose 6-phosphate → adp c ADP C10H12N5O10P2 + h c H+ + tagdp D c D-Tagatose 1,6-biphosphate  (cytosol)
   Genes: WP_014608013